Achromobacter xylosoxidans GCA_039674625.1 (cristalzucsd/Achromobacter_xylosoxidans): Alternate Carbon Metabolism
Organism: Achromobacter xylosoxidans
169 reactions and 152 genes.
The model file names no subsystems; reactions are grouped by the subsystem or pathway that their identifiers have in BiGG, VMH, KEGG or MetaCyc, so a group may be only a fragment of its pathway.

reaction | equation | compartment | EC | gene rule | PMID
Phosphopentomutase | Alpha-D-Ribose 1-phosphate <-> Alpha-D-Ribose 5-phosphate | cytoplasm | 5.4.2.7, 5.4.2.2 | G_MEN5400703__46__1 [MEN5400703.1] or G_MEN5397845__46__1 [MEN5397845.1] | -
Ribose 5-phosphate phosphatase | Alpha-D-Ribose 5-phosphate + H2O -> D-Ribose + Phosphate | cytoplasm | - | G_MEN5400284__46__1 [MEN5400284.1] | -
Ribokinase | D-Ribose + ATP -> Alpha-D-Ribose 5-phosphate + H+ + ADP | cytoplasm | 2.7.1.15 | G_MEN5398546__46__1 [MEN5398546.1] | -
Arabinose-5-phosphate isomerase | D-Ribulose 5-phosphate <-> D-Arabinose 5-phosphate | cytoplasm | 5.3.1.13 | G_MEN5396257__46__1 [MEN5396257.1] | -
Aldehyde dehydrogenase (acetaldehyde, NADP) | NADP+ + H2O + Acetaldehyde -> Acetate + 2 H+ + NADPH | cytoplasm | 1.2.1.4, 1.2.1.-, 1.2.1.5 | G_MEN5399289__46__1 [MEN5399289.1] or G_MEN5397777__46__1 [MEN5397777.1] or G_MEN5397240__46__1 [MEN5397240.1] or G_MEN5395966__46__1 [MEN5395966.1] | -
L-rhamnose isomerase | L-Rhamnose <-> L-Rhamnulose | cytoplasm | 5.3.1.14 | - | -
Rhamnulokinase | ATP + L-Rhamnulose -> H+ + ADP + L-Rhamnulose 1-phosphate | cytoplasm | 2.7.1.5 | - | -
Rhamnulose-1-phosphate aldolase | L-Rhamnulose 1-phosphate <-> Dihydroxyacetone phosphate + L-Lactaldehyde | cytoplasm | 4.1.2.19 | G_MEN5399200__46__1 [MEN5399200.1] | -
Tagatose-bisphosphate aldolase | D-Tagatose 1,6-biphosphate <-> Dihydroxyacetone phosphate + Glyceraldehyde 3-phosphate | cytoplasm | 4.1.2.40 | G_MEN5400741__46__1 [MEN5400741.1] | -
Glycerol-3-phosphate dehydrogenase (NADP) | Glycerol 3-phosphate + NADP+ <-> Dihydroxyacetone phosphate + H+ + NADPH | cytoplasm | 1.1.1.94 | G_MEN5396302__46__1 [MEN5396302.1] | -
L-fuculose 1-phosphate aldolase | L-Fuculose 1-phosphate <-> Dihydroxyacetone phosphate + L-Lactaldehyde | cytoplasm | 4.1.2.17 | G_MEN5396334__46__1 [MEN5396334.1] | -
Alkaline phosphatase | Dihydroxyacetone phosphate + H2O -> Phosphate + Dihydroxyacetone | cytoplasm | 3.1.3.2, 3.1.3.1 | G_MEN5399657__46__1 [MEN5399657.1] | -
Dihydroxyacetone phosphotransferase | Phosphoenolpyruvate + Dihydroxyacetone -> Dihydroxyacetone phosphate + Pyruvate | cytoplasm | 2.7.1.121 | G_MEN5399929__46__1 [MEN5399929.1] | -
Methylisocitrate lyase | Methylisocitrate <-> Succinate + Pyruvate | cytoplasm | 4.1.3.30 | G_MEN5396667__46__1 [MEN5396667.1] or G_MEN5396667__46__1 [MEN5396667.1] | -
2-dehydro-3-deoxy-D-arabinonate Aldolase | 2-dehydro-3-deoxy-D-arabinonate <-> Pyruvate + Glycolaldehyde | cytoplasm | - | G_MEN5399545__46__1 [MEN5399545.1] | -
2-dehydro-3-deoxy-6-phosphogalactonate aldolase | 2-Dehydro-3-deoxy-D-galactonate 6-phosphate <-> Glyceraldehyde 3-phosphate + Pyruvate | cytoplasm | 4.1.2.21, 4.1.2.55 | G_MEN5399448__46__1 [MEN5399448.1] | -
Glyceraldehyde-3-phosphate phosphatase | Glyceraldehyde 3-phosphate + H2O -> D-Glyceraldehyde + Phosphate | cytoplasm | - | G_MEN5400284__46__1 [MEN5400284.1] | -
Alcohol dehydrogenase (glycerol) | D-Glyceraldehyde + H+ + NADH <-> NAD+ + Glycerol | cytoplasm | 1.1.1.72, 1.1.1.21 | G_MEN5400776__46__1 [MEN5400776.1] | -
Glycerol kinase | ATP + Glycerol -> H+ + Glycerol 3-phosphate + ADP | cytoplasm | 2.7.1.30 | G_MEN5400123__46__1 [MEN5400123.1] or G_MEN5397140__46__1 [MEN5397140.1] | -
Glycerol-3-phosphatase | Glycerol 3-phosphate + H2O -> Phosphate + Glycerol | cytoplasm | 3.1.3.2, 3.1.3.21 | G_MEN5399657__46__1 [MEN5399657.1] | -
Glycerol dehydrogenase | NAD+ + Glycerol -> H+ + Dihydroxyacetone + NADH | cytoplasm | 1.1.1.6 | G_MEN5399058__46__1 [MEN5399058.1] | -
2-keto-3-deoxy-L-rhamnonate aldolase | 2-dehydro-3-deoxy-L-rhamnonate <-> L-Lactaldehyde + Pyruvate | cytoplasm | - | G_MEN5397017__46__1 [MEN5397017.1] | -
Lacaldehyde reductase (S-propane-1,2-diol forming) | H+ + L-Lactaldehyde + NADH <-> NAD+ + (S)-Propane-1,2-diol | cytoplasm | 1.1.1.77 | G_MEN5395966__46__1 [MEN5395966.1] | -
Lactaldehyde dehydrogenase | NAD+ + L-Lactaldehyde + H2O -> 2 H+ + L-Lactate + NADH | cytoplasm | 1.2.1.22 | G_MEN5399631__46__1 [MEN5399631.1] or G_MEN5399342__46__1 [MEN5399342.1] or G_MEN5399342__46__1 [MEN5399342.1] or G_MEN5399342__46__1 [MEN5399342.1] or G_MEN5396539__46__1 [MEN5396539.1] or G_MEN5399915__46__1 [MEN5399915.1] or G_MEN5399459__46__1 [MEN5399459.1] or G_MEN5395965__46__1 [MEN5395965.1] | -
Lacaldehyde reductase (S-propane-1,2-diol forming) | H+ + L-Lactaldehyde + NADPH -> NADP+ + (S)-Propane-1,2-diol | cytoplasm | - | G_MEN5400776__46__1 [MEN5400776.1] or G_MEN5397275__46__1 [MEN5397275.1] | -
Propanoyl-CoA: succinate CoA-transferase | Propanoyl-CoA + Succinate -> Propionate (n-C3:0) + Succinyl-CoA | cytoplasm | 2.8.3.1 | G_MEN5401379__46__1 [MEN5401379.1] | -
Acetate-CoA ligase (ADP-forming) | ATP + Propionate (n-C3:0) + CoA -> ADP + Phosphate + Propanoyl-CoA | cytoplasm | 6.2.1.13 | G_MEN5398794__46__1 [MEN5398794.1] or G_MEN5398791__46__1 [MEN5398791.1] | -
Phosphate acetyltransferase | Phosphate + Propanoyl-CoA -> Propanoyl phosphate + CoA | cytoplasm | 2.3.1.8, 2.3.1.222 | G_MEN5400917__46__1 [MEN5400917.1] or G_MEN5401087__46__1 [MEN5401087.1] | -
Propionate kinase | Propanoyl phosphate + ADP <-> ATP + Propionate (n-C3:0) | cytoplasm | 2.7.2.15 | G_MEN5401086__46__1 [MEN5401086.1] | -
2-methylcitrate synthase | Propanoyl-CoA + H2O + Oxaloacetate -> H+ + 2-Methylcitrate + CoA | cytoplasm | 2.3.3.5 | G_MEN5396668__46__1 [MEN5396668.1] | -
2-methylcitrate dehydratase | 2-Methylcitrate -> Cis-2-Methylaconitate + H2O | cytoplasm | 4.2.1.79 | G_MEN5396669__46__1 [MEN5396669.1] | -
2-methylisocitrate dehydratase | Cis-2-Methylaconitate + H2O <-> Methylisocitrate | cytoplasm | 4.2.1.99 | G_MEN5396669__46__1 [MEN5396669.1] or G_MEN5399503__46__1 [MEN5399503.1] or G_MEN5399503__46__1 [MEN5399503.1] | -
Propanoyl-CoA:NADP+ 2-oxidoreductase | Propanoyl-CoA + NADP+ <-> H+ + NADPH + Propenoyl-CoA | cytoplasm | 1.3.1.-, 1.3.1.84 | G_MEN5400776__46__1 [MEN5400776.1] | -
D-mannonate hydrolyase | D-Mannonate -> 2-Dehydro-3-deoxy-D-gluconate + H2O | cytoplasm | 4.2.1.8 | G_MEN5400155__46__1 [MEN5400155.1] | -
2-dehydro-3-deoxygluconokinase | 2-Dehydro-3-deoxy-D-gluconate + ATP -> H+ + ADP + 2-Dehydro-3-deoxy-D-gluconate 6-phosphate | cytoplasm | 2.7.1.45, 2.7.1.178 | G_MEN5398606__46__1 [MEN5398606.1] | -
Phosphomannomutase | D-Mannose 1-phosphate <-> D-Mannose 6-phosphate | cytoplasm | 5.4.2.8 | G_MEN5400703__46__1 [MEN5400703.1] or G_MEN5397845__46__1 [MEN5397845.1] | -
Mannose-6-phosphate isomerase | D-Mannose 6-phosphate <-> D-Fructose 6-phosphate | cytoplasm | 5.3.1.8 | G_MEN5399960__46__1 [MEN5399960.1] or G_MEN5400698__46__1 [MEN5400698.1] | -
Sorbitol-6-phosphate dehydrogenase | NAD+ + D-Sorbitol 6-phosphate <-> H+ + D-Fructose 6-phosphate + NADH | cytoplasm | 1.1.1.140 | G_MEN5399055__46__1 [MEN5399055.1] | -
Allulose 6-phosphate epimerase | Allulose 6-phosphate <-> D-Fructose 6-phosphate | cytoplasm | 5.1.3.- | G_MEN5399335__46__1 [MEN5399335.1] | -
D-fructose 6-phosphate phosphatase | H2O + D-Fructose 6-phosphate -> D-Fructose + Phosphate | cytoplasm | - | G_MEN5400284__46__1 [MEN5400284.1] | -
Xylose isomerase | D-Glucose <-> D-Fructose | cytoplasm | 5.3.1.5 | - | -
Hexokinase (D-fructose:ATP) | D-Fructose + ATP -> H+ + ADP + D-Fructose 6-phosphate | cytoplasm | 2.7.1.1, 2.7.1.4 | - | -
Mannose 6-phosphate phosphatase | H2O + D-Mannose 6-phosphate -> Phosphate + D-Mannose | cytoplasm | - | G_MEN5400284__46__1 [MEN5400284.1] | -
UDPglucose 4-epimerase | UDPglucose <-> UDPgalactose | cytoplasm | 5.1.3.2 | G_MEN5400705__46__1 [MEN5400705.1] or G_MEN5397835__46__1 [MEN5397835.1] or G_MEN5399460__46__1 [MEN5399460.1] | -
Adenosine hydrolase | Adenosine + H2O -> D-Ribose + Adenine | cytoplasm | 3.2.2.8, 3.2.2.7, 3.2.2.1 | G_MEN5398247__46__1 [MEN5398247.1] | -
Phosphoglucomutase | D-Glucose 1-phosphate <-> D-Glucose 6-phosphate | cytoplasm | 5.4.2.2, 5.4.2.8, 5.4.2.5 | G_MEN5400703__46__1 [MEN5400703.1] or G_MEN5397845__46__1 [MEN5397845.1] | -
Fructose-1-phosphate kinase | D-Fructose 1-phosphate + ATP -> H+ + ADP + D-Fructose 1,6-bisphosphate | cytoplasm | 2.7.1.56 | - | -
Trehalose-phosphatase | H2O + Alpha,alpha'-Trehalose 6-phosphate -> Phosphate + Trehalose | cytoplasm | 3.1.3.12 | G_MEN5401086__46__1 [MEN5401086.1] | -
2,5-diketo-D-gluconate reductase | H+ + 2,5-diketo-D-gluconate + NADPH -> 2-Dehydro-L-gulonate + NADP+ | cytoplasm | - | G_MEN5398140__46__1 [MEN5398140.1] or G_MEN5399975__46__1 [MEN5399975.1] | -
2-Dehydro-L-gulonate reductase to gluconate (NADPH) | H+ + 2-Dehydro-L-gulonate + NADPH -> D-Gluconate + NADP+ | cytoplasm | - | G_MEN5397620__46__1 [MEN5397620.1] | -
Gluconokinase | ATP + D-Gluconate -> H+ + ADP + 6-Phospho-D-gluconate | cytoplasm | 2.7.1.12 | - | -
Phosphogluconate phosphatase | 6-Phospho-D-gluconate + H2O -> Phosphate + D-Gluconate | cytoplasm | - | G_MEN5398072__46__1 [MEN5398072.1] | -
5-keto-D-gluconate 5-reductase | NAD+ + D-Gluconate <-> H+ + 5-Dehydro-D-gluconate + NADH | cytoplasm | - | G_MEN5401221__46__1 [MEN5401221.1] or G_MEN5400388__46__1 [MEN5400388.1] | -
L-indonate 5-dehydrogenase (NADP) | H+ + 5-Dehydro-D-gluconate + NADPH -> L-Idonate + NADP+ | cytoplasm | 1.1.1.264 | G_MEN5400159__46__1 [MEN5400159.1] | -
L-idonate 5-dehydrogenase | H+ + 5-Dehydro-D-gluconate + NADH <-> L-Idonate + NAD+ | cytoplasm | 1.1.1.264, 1.1.1.366 | G_MEN5400159__46__1 [MEN5400159.1] | -
5-dehydro-D-gluconate reductase | H+ + 5-Dehydro-D-gluconate + NADPH -> D-Gluconate + NADP+ | cytoplasm | 1.1.1.69 | G_MEN5401221__46__1 [MEN5401221.1] | -
2-Dehydro-L-gulonate reductase to gluconate (NADH) | H+ + 2-Dehydro-L-gulonate + NADH -> NAD+ + D-Gluconate | cytoplasm | - | G_MEN5397620__46__1 [MEN5397620.1] | -
2-dehydro-L-gulonate reductase (NADPH) | H+ + 2-Dehydro-L-gulonate + NADPH -> L-Idonate + NADP+ | cytoplasm | - | G_MEN5397620__46__1 [MEN5397620.1] | -
2-dehydro-L-gulonate reductase (NADH) | H+ + 2-Dehydro-L-gulonate + NADH -> L-Idonate + NAD+ | cytoplasm | - | G_MEN5397620__46__1 [MEN5397620.1] | -
L-arabinose isomerase | L-Arabinose <-> L-Ribulose | cytoplasm | 5.3.1.4, 5.3.1.5 | - | -
L-ribulokinase (L-ribulose) | ATP + L-Ribulose -> H+ + ADP + L-Ribulose 5-phosphate | cytoplasm | 2.7.1.16 | - | -
L-ribulose-phosphate 4-epimerase | L-Ribulose 5-phosphate <-> D-Xylulose 5-phosphate | cytoplasm | 5.1.3.4 | G_MEN5398976__46__1 [MEN5398976.1] | -
L-ascorbate 6-phosphate lactonase | L-ascorbate-6-phosphate + H2O -> 3-keto-L-gulonate-6-phosphate + H+ | cytoplasm | 3.1.1.- | - | -
3-keto-L-gulonate 6-phosphate decarboxylase | 3-keto-L-gulonate-6-phosphate + H+ -> L-Xylulose 5-phosphate + CO2 | cytoplasm | 4.1.1.85 | - | -
L-xylulose 5-phosphate 3-epimerase | L-Xylulose 5-phosphate -> L-Ribulose 5-phosphate | cytoplasm | 5.-.-.-, 5.1.3.22 | - | -
2-hydroxy-6-ketonona-2,4-dienedioic acid hydrolase | H2O + 2-Hydroxy-6-oxonona-2,4-diene-1,9-dioate -> H+ + Succinate + 2-Oxopent-4-enoate | cytoplasm | 3.7.1.14 | G_MEN5398225__46__1 [MEN5398225.1] | -
2-oxopent-4-enoate hydratase | H2O + 2-Oxopent-4-enoate -> 4-Hydroxy-2-oxopentanoate | cytoplasm | 4.2.1.80 | G_MEN5396864__46__1 [MEN5396864.1] or G_MEN5397018__46__1 [MEN5397018.1] | -
2-O-alpha-mannosyl-6-phosphate-D-glycerate hydrolase | 2(alpha-D-Mannosyl-6-phosphate)-D-glycerate + H2O -> (R)-Glycerate + D-Mannose 6-phosphate | cytoplasm | 3.2.1.170 | G_MEN5397797__46__1 [MEN5397797.1] | -
Tartronate semialdehyde reductase | H+ + 2-Hydroxy-3-oxopropanoate + NADH <-> NAD+ + (R)-Glycerate | cytoplasm | 1.1.1.60 | G_MEN5398414__46__1 [MEN5398414.1] | -
N-acetylmannosamine 6-phosphate epimerase | N-Acetyl-D-mannosamine 6-phosphate <-> N-Acetyl-D-glucosamine 6-phosphate | cytoplasm | 5.1.3.9 | G_MEN5399270__46__1 [MEN5399270.1] | -
N-acetylglucosamine-6-phosphate deacetylase | N-Acetyl-D-glucosamine 6-phosphate + H2O -> Acetate + D-Glucosamine 6-phosphate | cytoplasm | 3.5.1.25 | - | -
Glucosamine-6-phosphate deaminase | H2O + D-Glucosamine 6-phosphate -> Ammonium + D-Fructose 6-phosphate | cytoplasm | 3.5.99.6 | - | -
N-Acetylneuraminate lyase | N-Acetylneuraminate -> N-Acetyl-D-mannosamine + Pyruvate | cytoplasm | 4.1.3.3 | G_MEN5399545__46__1 [MEN5399545.1] | -
Malate decarboxylating oxidoreductase (decarboxylating) | NAD+ + D-Malate -> Pyruvate + NADH + CO2 | cytoplasm | 1.1.1.83 | G_MEN5401393__46__1 [MEN5401393.1] | -
Ribose 1-phosphokinase | Alpha-D-Ribose 1-phosphate + ATP -> H+ + D-Ribose 1,5-bisphosphate + ADP | cytoplasm | - | - | -
3-keto-L-gulonate kinase | ATP + 3-Dehydro-L-gulonate -> 3-keto-L-gulonate-6-phosphate + H+ + ADP | cytoplasm | 2.7.1.53 | G_MEN5400123__46__1 [MEN5400123.1] | -
Allose kinase | D-Allose + ATP -> H+ + ADP + D-Allose 6-phosphate | cytoplasm | 2.7.1.55 | G_MEN5398487__46__1 [MEN5398487.1] | -
Allose 6-phosphate isomerase | D-Allose 6-phosphate <-> Allulose 6-phosphate | cytoplasm | 5.3.1.6 | G_MEN5400817__46__1 [MEN5400817.1] | -
Glycerol 2-phosphate phosphatase (periplasmic) | H2O + Glycerol 2-phosphate -> Glycerol + Phosphate | periplasm | 3.1.3.19 | G_MEN5396493__46__1 [MEN5396493.1] | -
Aldehyde dehydrogenase (propanal, NADP) | NADP+ + H2O + Propanal -> 2 H+ + Propionate (n-C3:0) + NADPH | cytoplasm | - | G_MEN5397777__46__1 [MEN5397777.1] or G_MEN5399342__46__1 [MEN5399342.1] or G_MEN5399342__46__1 [MEN5399342.1] or G_MEN5399342__46__1 [MEN5399342.1] or G_MEN5396539__46__1 [MEN5396539.1] or G_MEN5399915__46__1 [MEN5399915.1] or G_MEN5398920__46__1 [MEN5398920.1] or G_MEN5399459__46__1 [MEN5399459.1] or G_MEN5395965__46__1 [MEN5395965.1] | -
2-Oxobutanoate formate lyase | 2-Oxobutanoate + CoA -> Propanoyl-CoA + Formate | cytoplasm | 2.3.1.54 | - | -
Formyl-CoA Transferase | Oxalate + Formyl-CoA(4-) <-> Oxalyl-CoA + Formate | cytoplasm | 2.8.3.16 | G_MEN5399267__46__1 [MEN5399267.1] | -
Oxalyl-CoA decarboxylase | H+ + Oxalyl-CoA -> Formyl-CoA(4-) + CO2 | cytoplasm | 4.1.1.8 | G_MEN5398455__46__1 [MEN5398455.1] | -
6-phospho-beta-glucosidase | 6-Phospho-beta-D-glucosyl-(1,4)-D-glucose + H2O -> D-Glucose + D-Glucose 6-phosphate | cytoplasm | - | - | -
D-glucose O-acetyltransferase | Acetyl-CoA + D-Glucose <-> 6-Acetyl-D-glucose + CoA | cytoplasm | 2.3.1.79 | G_MEN5397448__46__1 [MEN5397448.1] | -
L-galactonate oxidoreductase | NAD+ + L-Galactonate -> H+ + D-Tagaturonate + NADH | cytoplasm | 1.1.1. | G_MEN5400776__46__1 [MEN5400776.1] or G_MEN5400159__46__1 [MEN5400159.1] or G_MEN5397275__46__1 [MEN5397275.1] | -
L-xylulokinase | ATP + L-Xylulose -> H+ + L-Xylulose 5-phosphate + ADP | cytoplasm | 2.7.1.53 | G_MEN5400123__46__1 [MEN5400123.1] | -
3,5-cyclic-nucleotide phosphodiesterase | Cyclic diguanosine monophosphate + H2O -> H+ + 5-Phosphoguanylyl(3->5)guanosine | cytoplasm | - | G_MEN5397905__46__1 [MEN5397905.1] or G_MEN5398996__46__1 [MEN5398996.1] or G_MEN5398086__46__1 [MEN5398086.1] or G_MEN5400086__46__1 [MEN5400086.1] | -
1-O-Methyl-Beta-D-glucuronidase | 1-O-methyl-Beta-D-glucuronate + H2O -> D-Glucuronate + Methanol | cytoplasm | - | - | -
Glucuronate isomerase (D-glucuronate) | D-Glucuronate <-> D-Fructuronate | cytoplasm | 5.3.1.12 | - | -
Mannonate oxidoreductase | NAD+ + D-Mannonate <-> H+ + D-Fructuronate + NADH | cytoplasm | 1.1.1.57 | G_MEN5400154__46__1 [MEN5400154.1] or G_MEN5397787__46__1 [MEN5397787.1] | -
Myo-Inositol:oxygen oxidoreductase | O2 + Myo-Inositol <-> H+ + D-Glucuronate + H2O | cytoplasm | 1.13.99.1 | - | -
Glycerol-2-phosphate phosphatase | Glycerol 2-phosphate + H2O -> Phosphate + Glycerol | cytoplasm | 3.1.3.19 | G_MEN5401616__46__1 [MEN5401616.1] | -
7-?-hydroxysteroid dehydrogenase | NAD+ + Cholate c -> H+ + 3?,12?-dihydroxy-7-oxo-5?-cholan-24-oate + NADH | cytoplasm | - | G_MEN5398248__46__1 [MEN5398248.1] | -
Chito-oligosaccharide mono-deacetylase | Diacetylchitobiose-6-phosphate + H2O -> Acetate + N-monoacetylchitobiose 6'-phosphate | cytoplasm | - | G_MEN5396651__46__1 [MEN5396651.1] or G_MEN5396155__46__1 [MEN5396155.1] | -
NADPH-dependent curcumin reductase | H+ + Curcumin + NADPH -> NADP+ + Dihydrocurcumin | cytoplasm | - | G_MEN5397461__46__1 [MEN5397461.1] | -
NADPH-dependent dihydrocurcumin reductase | H+ + NADPH + Dihydrocurcumin -> NADP+ + Tetrahydrocurcumin | cytoplasm | - | G_MEN5397461__46__1 [MEN5397461.1] | -
3-Methylbutanoyl-CoA:(acceptor) 2,3-oxidoreductase | FAD + Isovaleryl-CoA -> FADH2 + 3-Methylbut-2-enoyl-CoA | cytoplasm | 1.3.8.4, 1.3.8.7, 1.3.99.10 | G_MEN5401551__46__1 [MEN5401551.1] | -
2-hydroxy-6-ketononotrienedioate hydrolase | H2O + 2-hydroxy-6-ketononatrienedioate -> H+ + Fumarate + 2-Oxopent-4-enoate | cytoplasm | 3.7.1.14 | - | -
2-hydroxyethyldisulfide reductase | 2 Reduced glutathione + 2-hydroxyethyldisulfide -> 2 Mercaptoethanol + Oxidized glutathione | cytoplasm | - | G_MEN5400579__46__1 [MEN5400579.1] | -
2-hydroxycyclohepta-1,4,6-triene-1-carboxyl-CoA thioesterase | 2-hydroxycyclohepta-1,4,6-triene-1-carboxyl-CoA + H2O -> 2-hydroxycyclohepta-1,4,6-triene-1-carboxylate + CoA | cytoplasm | - | G_MEN5398823__46__1 [MEN5398823.1] | -
Galactonate dehydratase | D-Galactonate -> H2O + 2-Dehydro-3-deoxy-D-galactonate | cytoplasm | 4.2.1.140, 4.2.1.6 | G_MEN5399447__46__1 [MEN5399447.1] | -
2-dehydro-3-deoxygalactonokinase | ATP + 2-Dehydro-3-deoxy-D-galactonate -> H+ + ADP + 2-Dehydro-3-deoxy-D-galactonate 6-phosphate | cytoplasm | 2.7.1.58, 2.7.1.178 | G_MEN5399449__46__1 [MEN5399449.1] | -
3-sulfolactaldehyde reductase | Sulpholactaldehyde + H+ + NADH -> NAD+ + 2,3-Dihydroxypropane-1-sulfonate | cytoplasm | - | G_MEN5400560__46__1 [MEN5400560.1] | -
Hydroxyphenylacetyl-CoA thioesterase | 3,4-dihydroxyphenylacetyl-CoA + H2O -> H+ + 3-4-Dihydroxyphenylacetate + CoA | cytoplasm | - | G_MEN5396537__46__1 [MEN5396537.1] | -
D(-)-tartrate dehydratase | D-tartrate -> H2O + Oxaloacetate | cytoplasm | 4.2.1.81 | G_MEN5398526__46__1 [MEN5398526.1] | -
Methylmalonyl-CoA decarboxylase | H+ + (S)-Methylmalonyl-CoA -> Propanoyl-CoA + CO2 | cytoplasm | 4.1.1.9, 4.1.1.41 | G_MEN5400041__46__1 [MEN5400041.1] | -
2,5-diketo-D-gluconate reductase (NADH) | H+ + 2,5-diketo-D-gluconate + NADH -> NAD+ + 5-Dehydro-D-gluconate | cytoplasm | - | G_MEN5397620__46__1 [MEN5397620.1] | -
2,5-diketo-D-gluconate reductase (NADPH) | H+ + 2,5-diketo-D-gluconate + NADPH -> NADP+ + 5-Dehydro-D-gluconate | cytoplasm | 1.1.1.215 | G_MEN5397620__46__1 [MEN5397620.1] | -
Galactitol-1-phosphate dehydrogenase | NAD+ + Galactitol 1-phosphate <-> H+ + D-Tagatose 6-phosphate + NADH | cytoplasm | 1.1.1.251 | G_MEN5400159__46__1 [MEN5400159.1] | -
UDPglucose pyrophosphohydrolase | H2O + UDPglucose -> 2 H+ + D-Glucose 1-phosphate + UMP | periplasm | 3.6.1.8, 3.6.1.45, 3.6.1.9 | G_MEN5400523__46__1 [MEN5400523.1] | -
Aldehyde dehydrogenase (phenylacetaldehyde, NAD) | NAD+ + Phenylacetaldehyde + H2O <-> 2 H+ + Phenylacetic acid + NADH | cytoplasm | 1.2.1.5, 1.2.1.39 | G_MEN5401402__46__1 [MEN5401402.1] | -
Phenylacetate-CoA ligase | Phenylacetic acid + ATP + CoA -> Phenylacetyl-CoA + Diphosphate + AMP | cytoplasm | 6.2.1.30 | G_MEN5396536__46__1 [MEN5396536.1] | -
Ring 1,2-phenylacetyl-CoA epoxidase (NADPH) | H+ + Phenylacetyl-CoA + O2 + NADPH -> NADP+ + H2O + Ring 1,2-epoxyphenylacetyl-CoA | cytoplasm | - | G_MEN5396544__46__1 [MEN5396544.1] | -
Ring 1,2-epoxyphenylacetyl-CoA isomerase (oxepin-CoA forming) | Ring 1,2-epoxyphenylacetyl-CoA <-> 2-oxepin-2(3H)-ylideneacetyl-CoA | cytoplasm | - | G_MEN5396538__46__1 [MEN5396538.1] | -
Oxepin-CoA hydrolase/ 3-oxo-5,6-dehydrosuberyl-CoA semialdehyde dehydrogenase (NADP+) | NADP+ + 2 H2O + 2-oxepin-2(3H)-ylideneacetyl-CoA -> 2 H+ + 3-oxo-5,6-dehydrosuberyl-CoA + NADPH | cytoplasm | - | G_MEN5400709__46__1 [MEN5400709.1] | -
3-oxo-5,6-dehydrosuberyl-CoA thiolase | 3-oxo-5,6-dehydrosuberyl-CoA + CoA -> Acetyl-CoA + 2,3-dehydroadipyl-CoA | cytoplasm | 2.3.1.223 | G_MEN5396538__46__1 [MEN5396538.1] and G_MEN5397055__46__1 [MEN5397055.1] | -
2,3-dehydroadipyl-CoA hydratase | H2O + 2,3-dehydroadipyl-CoA <-> (3S)-3-Hydroxyadipyl-CoA | cytoplasm | 4.2.1.17 | G_MEN5399272__46__1 [MEN5399272.1] or G_MEN5399271__46__1 [MEN5399271.1] or G_MEN5401459__46__1 [MEN5401459.1] or G_MEN5398525__46__1 [MEN5398525.1] or G_MEN5398541__46__1 [MEN5398541.1] or G_MEN5398988__46__1 [MEN5398988.1] or G_MEN5396942__46__1 [MEN5396942.1] or G_MEN5400882__46__1 [MEN5400882.1] or G_MEN5397184__46__1 [MEN5397184.1] or G_MEN5400681__46__1 [MEN5400681.1] or G_MEN5400664__46__1 [MEN5400664.1] or G_MEN5400779__46__1 [MEN5400779.1] | -
3-hydroxyadipyl-CoA dehydrogenase (NAD+) | NAD+ + (3S)-3-Hydroxyadipyl-CoA <-> H+ + 3-Oxoadipyl-CoA + NADH | cytoplasm | 1.1.1.35, 1.1.1.157 | G_MEN5399056__46__1 [MEN5399056.1] or G_MEN5398233__46__1 [MEN5398233.1] or G_MEN5399001__46__1 [MEN5399001.1] or G_MEN5400679__46__1 [MEN5400679.1] or G_MEN5399994__46__1 [MEN5399994.1] | -
Maltose O-acetyltransferase | Acetyl-CoA + Maltose <-> Acetyl-maltose + CoA | cytoplasm | 2.3.1.79 | G_MEN5397448__46__1 [MEN5397448.1] | -
Acetyl-CoA:hexanoate-CoA transferase | Acetyl-CoA + Hexanoate (n-C6:0) -> Acetate + Hexanoyl-CoA (n-C6:0CoA) | cytoplasm | 2.8.3.8 | G_MEN5398804__46__1 [MEN5398804.1] and G_MEN5398805__46__1 [MEN5398805.1] | -
Acetyl-CoA:butyrate-CoA transferase | Acetyl-CoA + Butyrate (n-C4:0) -> Acetate + Butanoyl-CoA | cytoplasm | 2.8.3.8 | G_MEN5398804__46__1 [MEN5398804.1] and G_MEN5398805__46__1 [MEN5398805.1] | -
Acetyl-CoA:acetoacetyl-CoA transferase | Acetyl-CoA + Acetoacetate -> Acetate + Acetoacetyl-CoA | cytoplasm | 2.8.3.9, 2.8.3.8 | G_MEN5398804__46__1 [MEN5398804.1] and G_MEN5398805__46__1 [MEN5398805.1] | -
Phenylacetyl-CoA thioesterase | Phenylacetyl-CoA + H2O -> H+ + Phenylacetic acid + CoA | cytoplasm | - | G_MEN5396537__46__1 [MEN5396537.1] | -
3-Hydroxypropanal Dehydrogenase | NAD+ + 3-Hydroxypropanal + H2O -> 2 H+ + NADH + 3-Hydroxypropanoate | cytoplasm | - | G_MEN5399915__46__1 [MEN5399915.1] | -
D-fructose 1-phosphate phosphatase | D-Fructose 1-phosphate + H2O -> D-Fructose + Phosphate | cytoplasm | - | G_MEN5400284__46__1 [MEN5400284.1] | -
Ribulose-5-Phosphate Phosphatase | D-Ribulose 5-phosphate + H2O -> D-Ribulose + Phosphate | cytoplasm | - | G_MEN5400284__46__1 [MEN5400284.1] | -
Erythrose-4-phosphate phosphatase | D-Erythrose 4-phosphate + H2O -> Phosphate + D-erythrose | cytoplasm | - | G_MEN5400284__46__1 [MEN5400284.1] | -
2 deoxyglucose 6 phosphatase | 2 Deoxy D glucose 6 phosphate + H2O -> Phosphate + 2 Deoxy D glucose | cytoplasm | 3.1.3.68 | G_MEN5400284__46__1 [MEN5400284.1] | -
3-phosphohydroxypyruvate phosphatase | H2O + 3-Phosphohydroxypyruvate -> Phosphate + Hydroxypyruvate | cytoplasm | - | G_MEN5396550__46__1 [MEN5396550.1] | -
Hydroxypyruvate reductase (NADPH) | H+ + Hydroxypyruvate + NADPH -> NADP+ + (R)-Glycerate | cytoplasm | 1.1.1.79, 1.1.1.81 | G_MEN5395891__46__1 [MEN5395891.1] or G_MEN5399330__46__1 [MEN5399330.1] or G_MEN5399234__46__1 [MEN5399234.1] or G_MEN5399217__46__1 [MEN5399217.1] or G_MEN5398411__46__1 [MEN5398411.1] or G_MEN5401168__46__1 [MEN5401168.1] or G_MEN5396959__46__1 [MEN5396959.1] or G_MEN5397620__46__1 [MEN5397620.1] or G_MEN5397028__46__1 [MEN5397028.1] or G_MEN5396965__46__1 [MEN5396965.1] | -
Hydroxypyruvate reductase (NADH) | H+ + Hydroxypyruvate + NADH -> NAD+ + (R)-Glycerate | cytoplasm | 1.1.1.26, 1.1.1.29, 1.1.1.81 | G_MEN5395891__46__1 [MEN5395891.1] or G_MEN5399330__46__1 [MEN5399330.1] or G_MEN5399234__46__1 [MEN5399234.1] or G_MEN5399217__46__1 [MEN5399217.1] or G_MEN5398411__46__1 [MEN5398411.1] or G_MEN5401168__46__1 [MEN5401168.1] or G_MEN5396959__46__1 [MEN5396959.1] or G_MEN5397620__46__1 [MEN5397620.1] or G_MEN5397028__46__1 [MEN5397028.1] or G_MEN5396965__46__1 [MEN5396965.1] | -
Hydroxypyruvate isomerase | Hydroxypyruvate <-> 2-Hydroxy-3-oxopropanoate | cytoplasm | 5.3.1.22 | G_MEN5396344__46__1 [MEN5396344.1] or G_MEN5396344__46__1 [MEN5396344.1] | -
D-xylonate dehydratase | D-Xylonate <-> H2O + 2-dehydro-3-deoxy-D-arabinonate | cytoplasm | - | G_MEN5398422__46__1 [MEN5398422.1] | -
1,3-propanediol dehydrogenase | H+ + 3-Hydroxypropanal + NADPH <-> 1,3-Propanediol + NADP+ | cytoplasm | - | G_MEN5401647__46__1 [MEN5401647.1] or G_MEN5399641__46__1 [MEN5399641.1] | -
?-D-ribose 1-methylphosphonate 5-triphosphate synthase | Methylphosphonic acid + ATP -> ?-D-ribose-1-methylphosphonate-5-triphosphate + Adenine | cytoplasm | - | G_MEN5400733__46__1 [MEN5400733.1] | -
RPnTP hydrolase | ?-D-ribose-1-methylphosphonate-5-triphosphate + H2O -> H+ + ?-D-ribose-1-methylphosphonate 5-phosphate + Diphosphate | cytoplasm | - | G_MEN5400737__46__1 [MEN5400737.1] | -
Carbon-phosphorous lyase | ?-D-ribose-1-methylphosphonate 5-phosphate -> 5-phospho-?-D-ribose 1,2-cyclic phosphate + Methane | cytoplasm | - | G_MEN5400734__46__1 [MEN5400734.1] | -
Phenylpropanoate Dioxygenase | H+ + O2 + Phenylpropanoate + NADH -> NAD+ + Cis-3-(3-carboxyethyl)-3,5-cyclohexadiene-1,2-diol | cytoplasm | 1.14.12.19 | G_MEN5398596__46__1 [MEN5398596.1] and G_MEN5401451__46__1 [MEN5401451.1] and G_MEN5396866__46__1 [MEN5396866.1] | -
2,3-dihydroxyphenylpropionate dehydrogenase | NAD+ + Cis-3-(3-carboxyethyl)-3,5-cyclohexadiene-1,2-diol -> H+ + 3-(2,3-Dihydroxyphenyl)propanoate + NADH | cytoplasm | 1.3.1.87 | G_MEN5398248__46__1 [MEN5398248.1] | -
Cinnamate dioxygenase | H+ + O2 + Trans-Cinnamate + NADH -> NAD+ + Cis-3-(3-carboxyethenyl)-3,5-cyclohexadiene-1,2-diol | cytoplasm | 1.14.12.19 | G_MEN5398596__46__1 [MEN5398596.1] and G_MEN5401451__46__1 [MEN5401451.1] and G_MEN5396866__46__1 [MEN5396866.1] | -
2,3-dihydroxycinnamate dehydrogenase | NAD+ + Cis-3-(3-carboxyethenyl)-3,5-cyclohexadiene-1,2-diol -> H+ + 2,3-dihydroxicinnamic acid + NADH | cytoplasm | 1.3.1.87 | G_MEN5398248__46__1 [MEN5398248.1] | -
Phenylhydantoinase | Phenylhydantoin + H2O -> Phenylureidoacetic acid | cytoplasm | - | G_MEN5397939__46__1 [MEN5397939.1] | -
Maltodextrin glucosidase (maltotriose) | H2O + Maltotriose -> Maltose + D-Glucose | cytoplasm | 3.2.1.20 | G_MEN5398469__46__1 [MEN5398469.1] | -
Amylomaltase (maltohexaose) | Maltose + Maltohexaose -> D-Glucose + Maltoheptaose | cytoplasm | 2.4.1.25 | G_MEN5399103__46__1 [MEN5399103.1] | -
Maltodextrin glucosidase (maltoheptaose) | H2O + Maltoheptaose -> D-Glucose + Maltohexaose | cytoplasm | 3.2.1.20 | G_MEN5398469__46__1 [MEN5398469.1] | -
Maltodextrin glucosidase (maltohexaose) | Maltohexaose + H2O -> D-Glucose + Maltopentaose | cytoplasm | 3.2.1.20 | G_MEN5398469__46__1 [MEN5398469.1] | -
Maltodextrin glucosidase (maltopentaose) | Maltopentaose + H2O -> D-Glucose + Maltotetraose | cytoplasm | 3.2.1.20, 3.2.1.74 | G_MEN5398469__46__1 [MEN5398469.1] | -
Amylomaltase (maltotetraose) | Maltose + Maltotetraose -> D-Glucose + Maltopentaose | cytoplasm | 2.4.1.25 | G_MEN5399103__46__1 [MEN5399103.1] | -
Amylomaltase (maltopentaose) | Maltose + Maltopentaose -> D-Glucose + Maltohexaose | cytoplasm | 2.4.1.25 | G_MEN5399103__46__1 [MEN5399103.1] | -
Amylomaltase (maltotriose) | Maltose + Maltotriose -> D-Glucose + Maltotetraose | cytoplasm | 2.4.1.25 | G_MEN5399103__46__1 [MEN5399103.1] | -
3-hydroxycinnamate hydroxylase | H+ + O2 + 3-hydroxycinnamic acid + NADH -> 2,3-dihydroxicinnamic acid + NAD+ + H2O | cytoplasm | 1.14.13.127 | G_MEN5398506__46__1 [MEN5398506.1] | -
3-(3-hydroxy-phenyl)propionate hydroxylase | H+ + O2 + 3-(3-hydroxy-phenyl)propionate + NADH -> 3-(2,3-Dihydroxyphenyl)propanoate + NAD+ + H2O | cytoplasm | 1.14.13.127 | G_MEN5398506__46__1 [MEN5398506.1] | -
Altronate hydrolase | D-Altronate -> 2-Dehydro-3-deoxy-D-gluconate + H2O | cytoplasm | 4.2.1.7 | G_MEN5396804__46__1 [MEN5396804.1] | -
Galactarate dehydratase | D-Galactarate -> 5-Dehydro-4-deoxy-D-glucarate + H2O | cytoplasm | 4.2.1.42 | G_MEN5396804__46__1 [MEN5396804.1] | -
5-dehydro-4-deoxyglucarate aldolase | 5-Dehydro-4-deoxy-D-glucarate -> 2-Hydroxy-3-oxopropanoate + Pyruvate | cytoplasm | 4.1.2.20 | G_MEN5397035__46__1 [MEN5397035.1] | -
UDPgalactose pyrophosphohydrolase | H2O + UDPgalactose -> Alpha-D-Galactose 1-phosphate + 2 H+ + UMP | periplasm | 3.6.1.45 | G_MEN5400619__46__1 [MEN5400619.1] | -
UDP-N-acetyl-D-glucosamine pyrophosphohydrolase (periplasm) | H2O + UDP-N-acetyl-D-glucosamine -> 2 H+ + N-Acetyl-D-glucosamine 1-phosphate + UMP | periplasm | 3.6.1.45 | G_MEN5400619__46__1 [MEN5400619.1] | -
UDP-N-acetyl-D-galactosamine pyrophosphohydrolase (periplasm) | H2O + UDP-N-acetyl-D-galactosamine -> 2 H+ + N-Acetyl-D-galactosamine 1-phosphate + UMP | periplasm | 3.6.1.45 | G_MEN5400619__46__1 [MEN5400619.1] | -
UDP-D-glucuronate pyrophosphohydrolase (periplasm) | H2O + UDP-D-glucuronate -> 2 H+ + D-Glucuronate 1-phosphate + UMP | periplasm | - | G_MEN5400619__46__1 [MEN5400619.1] | -
L-rhamnonate dehydratase | L-rhamnonate <-> 2-dehydro-3-deoxy-L-rhamnonate + H2O | cytoplasm | - | G_MEN5399634__46__1 [MEN5399634.1] | -
Taurine dioxygenase | 2-Oxoglutarate + O2 + Taurine -> H+ + Sulfite + Aminoacetaldehyde + Succinate + CO2 | cytoplasm | 1.14.11.17 | G_MEN5395930__46__1 [MEN5395930.1] | -
Phosphoglycolate phosphatase | 2-Phosphoglycolate + H2O -> Glycolate + Phosphate | cytoplasm | 3.1.3.18 | G_MEN5399336__46__1 [MEN5399336.1] | -
Glycolate oxidase | Glycolate + Ubiquinone-8 -> Glyoxylate + Ubiquinol-8 | cytoplasm | - | G_MEN5396408__46__1 [MEN5396408.1] and G_MEN5396410__46__1 [MEN5396410.1] and G_MEN5396409__46__1 [MEN5396409.1] | -
Glycolate oxidase | Glycolate + 2-Demethylmenaquinone 8 -> Glyoxylate + 2-Demethylmenaquinol 8 | cytoplasm | - | G_MEN5396408__46__1 [MEN5396408.1] and G_MEN5396410__46__1 [MEN5396410.1] and G_MEN5396409__46__1 [MEN5396409.1] | -
Gamma-glutamyl-gamma-aminobutyric acid hydrolase | Gamma-glutamyl-gamma aminobutyric acid + H2O -> L-Glutamate + 4-Aminobutanoate | cytoplasm | 3.5.1.94 | - | -
Gamma glutamyl putrescine synthase | ATP + L-Glutamate + Putrescine -> H+ + ADP + Phosphate + Gamma-glutamyl-putrescine | cytoplasm | 6.3.1.11 | G_MEN5395964__46__1 [MEN5395964.1] | -
Gamma glutamyl putrescine oxidase | O2 + Gamma-glutamyl-putrescine + H2O -> Ammonium + Hydrogen peroxide + Gamma-glutamyl-gamma-butyraldehyde | cytoplasm | - | G_MEN5399626__46__1 [MEN5399626.1] | -
Gamma-glutamyl-gamma aminobutyric acid dehydrogenase | NADP+ + H2O + Gamma-glutamyl-gamma-butyraldehyde <-> Gamma-glutamyl-gamma aminobutyric acid + 2 H+ + NADPH | cytoplasm | 1.2.1.- | G_MEN5399631__46__1 [MEN5399631.1] or G_MEN5399342__46__1 [MEN5399342.1] or G_MEN5399342__46__1 [MEN5399342.1] or G_MEN5399342__46__1 [MEN5399342.1] or G_MEN5396539__46__1 [MEN5396539.1] or G_MEN5399915__46__1 [MEN5399915.1] or G_MEN5399459__46__1 [MEN5399459.1] or G_MEN5395965__46__1 [MEN5395965.1] | -

Genes: G_MEN5399960__46__1, G_MEN5400698__46__1, G_MEN5398546__46__1, G_MEN5400123__46__1, G_MEN5397140__46__1, G_MEN5400703__46__1, G_MEN5397845__46__1, G_MEN5396257__46__1, G_MEN5399289__46__1, G_MEN5397777__46__1, G_MEN5397240__46__1, G_MEN5395966__46__1, G_MEN5397035__46__1, G_MEN5400155__46__1, G_MEN5400705__46__1, G_MEN5397835__46__1, G_MEN5399460__46__1, G_MEN5398248__46__1, G_MEN5399055__46__1, G_MEN5400741__46__1, G_MEN5398247__46__1, G_MEN5395891__46__1, G_MEN5399330__46__1, G_MEN5399234__46__1, G_MEN5399217__46__1, G_MEN5398411__46__1, G_MEN5401168__46__1, G_MEN5396959__46__1, G_MEN5397620__46__1, G_MEN5397028__46__1, G_MEN5396965__46__1, G_MEN5401086__46__1, G_MEN5398140__46__1, G_MEN5399975__46__1, G_MEN5398794__46__1, G_MEN5398791__46__1, G_MEN5396667__46__1, G_MEN5398225__46__1, G_MEN5400917__46__1, G_MEN5401087__46__1, G_MEN5397797__46__1, G_MEN5399270__46__1, G_MEN5399545__46__1, G_MEN5399631__46__1, G_MEN5399342__46__1, G_MEN5396539__46__1, G_MEN5399915__46__1, G_MEN5399459__46__1, G_MEN5395965__46__1, G_MEN5401393__46__1, G_MEN5398414__46__1, G_MEN5398487__46__1, G_MEN5399335__46__1, G_MEN5396493__46__1, G_MEN5398920__46__1, G_MEN5399626__46__1, G_MEN5396669__46__1, G_MEN5399503__46__1, G_MEN5400776__46__1, G_MEN5400159__46__1, G_MEN5397275__46__1, G_MEN5397905__46__1, G_MEN5398996__46__1, G_MEN5398086__46__1, G_MEN5400086__46__1, G_MEN5396538__46__1, G_MEN5400709__46__1, G_MEN5399272__46__1, G_MEN5399271__46__1, G_MEN5401459__46__1, G_MEN5398525__46__1, G_MEN5398541__46__1, G_MEN5398988__46__1, G_MEN5396942__46__1, G_MEN5400882__46__1, G_MEN5397184__46__1, G_MEN5400681__46__1, G_MEN5400664__46__1, G_MEN5400779__46__1, G_MEN5401616__46__1, G_MEN5396651__46__1, G_MEN5396155__46__1, G_MEN5397461__46__1, G_MEN5401221__46__1, G_MEN5400388__46__1, G_MEN5396544__46__1, G_MEN5399056__46__1, G_MEN5398233__46__1, G_MEN5399001__46__1, G_MEN5400679__46__1, G_MEN5399994__46__1, G_MEN5401551__46__1, G_MEN5399267__46__1, G_MEN5396668__46__1, G_MEN5400579__46__1, G_MEN5398823__46__1, G_MEN5395964__46__1, G_MEN5396344__46__1, G_MEN5399447__46__1, G_MEN5399449__46__1, G_MEN5399448__46__1, G_MEN5399200__46__1, G_MEN5399058__46__1, G_MEN5399929__46__1, G_MEN5400560__46__1, G_MEN5396537__46__1, G_MEN5400734__46__1, G_MEN5398526__46__1, G_MEN5398072__46__1, G_MEN5398976__46__1, G_MEN5396864__46__1, G_MEN5397018__46__1, G_MEN5400041__46__1, G_MEN5400154__46__1, G_MEN5397787__46__1, G_MEN5397448__46__1, G_MEN5396302__46__1, G_MEN5400523__46__1, G_MEN5401379__46__1, G_MEN5401402__46__1, G_MEN5400284__46__1, G_MEN5396550__46__1, G_MEN5396408__46__1, G_MEN5396410__46__1, G_MEN5396409__46__1, G_MEN5398422__46__1, G_MEN5398804__46__1, G_MEN5398805__46__1, G_MEN5396536__46__1, G_MEN5397017__46__1, G_MEN5401647__46__1, G_MEN5399641__46__1, G_MEN5398455__46__1, G_MEN5400733__46__1, G_MEN5396334__46__1, G_MEN5399657__46__1, G_MEN5398606__46__1, G_MEN5398596__46__1, G_MEN5401451__46__1, G_MEN5396866__46__1, G_MEN5397939__46__1, G_MEN5398469__46__1, G_MEN5398506__46__1, G_MEN5399103__46__1, G_MEN5396804__46__1, G_MEN5400619__46__1, G_MEN5399634__46__1, G_MEN5400737__46__1, G_MEN5397055__46__1, G_MEN5400817__46__1, G_MEN5395930__46__1, G_MEN5399336__46__1